seed:Threonine degradation/Threonine to Glycine and Acetaldehyde in Escherichia coli K-12
Subsystem of Escherichia coli str. K-12 substr. MG1655 (brsynth/rpExtractSink), a genome-scale metabolic model of Escherichia coli K-12. It holds 5 reactions and 8 genes.
The model file names no subsystems; reactions are grouped by the subsystem or pathway that their identifiers have in BiGG, VMH, KEGG or MetaCyc, so a group may be only a fragment of its pathway.

1. R1E93863E, EC 4.1.2.48, 4.1.2.5
   L-threonine -> glycine + acetaldehyde  (cytoplasm)
   Genes: GLYA_ECOLI or LTAE_ECOLI

2. RACB5E6D6, EC 2.3.1.29, 2.3.1.37
   (2S)-2-amino-3-oxobutanoate + CoA <-> acetyl-CoA + glycine  (cytoplasm)
   Genes: KBL_ECOLI

3. R32A68C5A, EC 4.3.1.19
   L-threonine -> NH4(+) + 2-oxobutanoate  (cytoplasm)
   Genes: ILVA_ECOLI or SDHL_ECOLI or SDHM_ECOLI or TDCB_ECOLI

4. R6128505, EC 1.4.3.21, 1.4.3.4, 1.4.3.6
   aminoacetone + H2O + O2 -> NH4(+) + H2O2 + 2-oxopropanal  (cytoplasm)

5. RCBAE738C, EC 1.1.1.103
   L-threonine + NAD(+) -> H(+) + NADH + (2S)-2-amino-3-oxobutanoate  (cytoplasm)
   Genes: TDH_ECOLI